One subsystem of Path2Models BMID000000141007, a genome-scale metabolic model of Bradyrhizobium sp. (strain ORS278): 29 reactions and 30 genes.
The model assigns no subsystems; reactions are grouped by the KEGG pathway of their KEGG reaction, so a group may be only a fragment of its pathway. Arrows are two-way because the pipeline did not curate directions.

- H2O + L-glutamine zwitterion + 5-phosphoribosyl diphosphate <-> diphosphate(3-) + 5-phosphonato-D-ribosylaminium(1-) + L-glutamate in the intracellular. 5-phosphoribosylamine:diphosphate phospho-alpha-D-ribosyltransferase (glutamate-amidating) (EC 2.4.2.14), encoded by BRADO3280.
- H2O + 2 ATP + L-glutamine zwitterion + bicarbonate <-> 2 H(+) + carbamoyl phosphate(2-) + 2 ADP + L-glutamate + phosphate in the intracellular. hydrogen-carbonate:L-glutamine amido-ligase (ADP-forming, carbamate-phosphorylating) (EC 6.3.5.5), encoded by BRADO1325 or BRADO1337.
- H(+) + N-carbamoyl-L-aspartate(2-) + phosphate <-> carbamoyl phosphate(2-) + L-aspartate(1-) in the intracellular. carbamoyl-phosphate:L-aspartate carbamoyltransferase (EC 2.1.3.2), encoded by BRADO4502.
- H(+) + IMP(2-) + L-aspartate(1-) + GTP <-> 2 H(+) + GDP(2-) + N(6)-(1,2-dicarboxylatoethyl)-AMP(4-) + phosphate in the intracellular. IMP:L-aspartate ligase (GDP-forming) (EC 6.3.4.4), encoded by BRADO5935.
- AMP + fumarate(2-) <-> N(6)-(1,2-dicarboxylatoethyl)-AMP(4-) in the intracellular. N6-(1,2-dicarboxyethyl)AMP AMP-lyase (fumarate-forming) (EC 4.3.2.2), encoded by BRADO2830.
- H2O + ATP + L-glutamine zwitterion + L-aspartate(1-) <-> H(+) + diphosphate(3-) + AMP + L-asparagine zwitterion + L-glutamate in the intracellular. L-aspartate:L-glutamine amido-ligase (AMP-forming) (EC 6.3.5.4), encoded by BRADO0860 or BRADO4822 or BRADO5156 or BRADO6238 or BRADO6240.
- H(+) + diphosphate(3-) + AMP + L-asparagine zwitterion <-> NH4(+) + ATP + L-aspartate(1-) in the intracellular. L-aspartate:ammonia ligase (AMP-forming) (EC 6.3.1.1, 6.3.5.4), encoded by BRADO0860 or BRADO4822 or BRADO5156.
- H2O + dioxygen + L-aspartate(1-) <-> NH4(+) + hydrogen peroxide + oxaloacetate in the intracellular. L-Aspartic acid:oxygen oxidoreductase (deaminating) (EC 1.4.3.15, 1.4.3.16, 1.4.3.2), encoded by BRADO2036 or BRADO4530.
- H2O + NAD(+) + L-glutamate <-> H(+) + NADH(2-) + NH4(+) + 2-oxoglutarate in the intracellular. L-glutamate:NAD+ oxidoreductase (deaminating) (EC 1.4.1.2, 1.4.1.3, 1.4.1.4), encoded by BRADO2494 or BRADO5973 or BRADO6238 or BRADO6240.
- oxaloacetate + L-glutamate <-> 2-oxoglutarate + L-aspartate(1-) in the intracellular. L-Aspartate:2-oxoglutarate aminotransferase (EC 2.6.1.1), encoded by BRADO5973.
- H(+) + 2-oxoglutarate + L-glutamine zwitterion + NADPH <-> NADP(+) + 2 L-glutamate in the intracellular. L-Glutamate:NADP+ oxidoreductase (transaminating) (EC 1.4.1.13), encoded by BRADO6238 or BRADO6240 or BRADO2494 or BRADO5973 or BRADO0860 or BRADO4822 or BRADO5156.
- H(+) + NADH(2-) + 2-oxoglutarate + L-glutamine zwitterion <-> NAD(+) + 2 L-glutamate in the intracellular. L-glutamate:NAD+ oxidoreductase (transaminating) (EC 1.4.1.14), encoded by BRADO6238 or BRADO6240 or BRADO2494 or BRADO5973 or BRADO0860 or BRADO4822 or BRADO5156.
- H2O + NADP(+) + L-glutamate <-> H(+) + NH4(+) + 2-oxoglutarate + NADPH in the intracellular. L-Glutamate:NADP+ oxidoreductase (deaminating) (EC 1.4.1.13, 1.4.1.2, 1.4.1.3, 1.4.1.4), encoded by BRADO2494 or BRADO5973 or BRADO6238 or BRADO6240.
- 4-oxobutanoate + L-glutamate <-> 4-aminobutanoate + 2-oxoglutarate in the intracellular. 4-aminobutanoate:2-oxoglutarate aminotransferase (EC 2.6.1.19), encoded by BRADO3420.
- 4-oxobutanoate + L-alanine zwitterion <-> 4-aminobutanoate + pyruvate in the intracellular. 4-aminobutyrate transaminase (pyruvate dependent) (EC 2.6.1.-, 2.6.1.96), encoded by BRADO3420.
- pyruvate + glycine <-> L-alanine zwitterion + glyoxylate in the intracellular. L-Alanine:glyoxylate aminotransferase (EC 2.6.1.44), encoded by BRADO5277 or BRADO5278 or BRADO6985.
- pyruvate + L-glutamate <-> 2-oxoglutarate + L-alanine zwitterion in the intracellular. L-Alanine:2-oxoglutarate aminotransferase (EC 2.6.1.2), encoded by BRADO5277 or BRADO5278 or BRADO6985 or BRADO5973.
- H2O + L-alanine zwitterion + NAD(+) <-> H(+) + NADH(2-) + NH4(+) + pyruvate in the intracellular. L-Alanine:NAD+ oxidoreductase (deaminating) (EC 1.4.1.1), encoded by BRADO5277 or BRADO5278 or BRADO6985.
- 2 H(+) + NADH(2-) + succinate(2-) <-> 4-oxobutanoate + H2O + NAD(+) in the intracellular. Succinate-semialdehyde:NAD+ oxidoreductase (EC 1.2.1.16, 1.2.1.24), encoded by BRADO0028.
- 2 H2O + (S)-1-pyrroline-5-carboxylate + NAD(+) <-> H(+) + NADH(2-) + L-glutamate in the intracellular. (S)-1-pyrroline-5-carboxylate:NAD+ oxidoreductase (EC 1.5.1.-, 1.5.1.12), encoded by BRADO6914.
- H(+) + L-glutamine zwitterion + ADP + phosphate <-> NH4(+) + ATP + L-glutamate in the intracellular. L-Glutamate:ammonia ligase (ADP-forming) (EC 6.3.1.2), encoded by BRADO3395 or BRADO4205 or BRADO5882 or BRADO6656 or BRADO3130.
- H2O + L-glutamine zwitterion <-> NH4(+) + L-glutamate in the intracellular. L-Glutamine amidohydrolase (EC 1.4.1.13, 1.4.7.1, 3.5.1.2, 3.5.1.38, 4.3.3.6, 6.3.5.4, 6.3.5.5), encoded by BRADO3130 or BRADO3395 or BRADO4205 or BRADO5882 or BRADO6656.
- 2 H2O + (S)-1-pyrroline-5-carboxylate + NADP(+) <-> H(+) + NADPH + L-glutamate in the intracellular. (S)-1-pyrroline-5-carboxylate:NADP+ oxidoreductase (EC 1.5.1.12), encoded by BRADO6914.
- L-glutamine zwitterion + beta-D-fructofuranose 6-phosphate(2-) <-> 2-ammonio-2-deoxy-D-glucopyranose 6-phosphate(1-) + L-glutamate in the intracellular. L-glutamine:D-fructose-6-phosphate isomerase (deaminating) (EC 2.6.1.16), encoded by BRADO3763 or BRADO3672.
- NH4(+) + L-aspartate(1-) <-> L-asparagine zwitterion + H2O in the intracellular. L-Asparagine amidohydrolase (EC 3.5.1.1, 3.5.1.38, 3.5.5.4), encoded by BRADO0860 or BRADO4822 or BRADO5156.
- 2 H(+) + succinate(2-) + NADPH <-> 4-oxobutanoate + H2O + NADP(+) in the intracellular. Succinate-semialdehyde:NADP+ oxidoreductase (EC 1.2.1.16, 1.2.1.79), encoded by BRADO0028.
- pyruvate + L-aspartate(1-) <-> L-alanine zwitterion + oxaloacetate in the intracellular. L-alanine:oxaloacetate aminotransferase (EC 2.6.1.12), encoded by BRADO5277 or BRADO5278 or BRADO6985.
- H(+) + diphosphate(3-) + AMP + (N(omega)-L-arginino)succinate(1-) <-> L-citrulline zwitterion + ATP + L-aspartate(1-) in the intracellular. L-Citrulline:L-aspartate ligase (AMP-forming) (EC 6.3.4.5), encoded by BRADO0243.
- L-argininium(1+) + fumarate(2-) <-> (N(omega)-L-arginino)succinate(1-) in the intracellular. 2-(Nomega-L-arginino)succinate arginine-lyase (fumarate-forming) (EC 4.3.2.1), encoded by BRADO6487.

Genes: BRADO3280, BRADO2830, BRADO5935, BRADO1325, BRADO1337, BRADO4502, BRADO0860, BRADO4822, BRADO5156, BRADO6238, BRADO6240, BRADO2036, BRADO4530, BRADO5973, BRADO0243, BRADO6487, BRADO5277, BRADO5278, BRADO6985, BRADO0028, BRADO2494, BRADO3420, BRADO3395, BRADO4205, BRADO5882, BRADO6656, BRADO3130, BRADO6914, BRADO3763, BRADO3672

Subsystem: Alanine, aspartate and glutamate metabolism